Carbon fixation pathways in prokaryotes in Clostridium acetobutylicum (strain ATCC 824 / DSM 792 / JCM 1419 / LMG 5710 / VKM B-1787)
Subsystem of Path2Models BMID000000141447, a genome-scale metabolic model of Clostridium acetobutylicum (strain ATCC 824 / DSM 792 / JCM 1419 / LMG 5710 / VKM B-1787). It holds 23 reactions and 47 genes.
The model assigns no subsystems; reactions are grouped by the KEGG pathway of their KEGG reaction, so a group may be only a fragment of its pathway. Arrows are two-way because the pipeline did not curate directions.

- 2 H(+) + CO(2) + 2 reduced ferredoxin + succinyl-CoA(5-) <-> CoA + 2 oxidized ferredoxin + 2-oxoglutarate in the intracellular. 2-oxoglutarate:ferredoxin oxidoreductase (decarboxylating) (EC 1.2.7.3), encoded by CA_C2458 or CA_C2459.
- CO(2) + 2-oxoglutarate + NADPH <-> NADP(+) + isocitrate(3-) in the intracellular. Isocitrate:NADP+ oxidoreductase (decarboxylating) (EC 1.1.1.42), encoded by CA_C0972.
- H2O + cis-aconitate(3-) <-> isocitrate(3-) in the intracellular. isocitrate hydro-lyase (cis-aconitate-forming) (EC 4.2.1.3), encoded by CA_C0971.
- (6R)-5,10-methylenetetrahydrofolate + NADP(+) <-> (6R)-5,10-methenyltetrahydrofolate + NADPH in the intracellular. 5,10-methylenetetrahydrofolate:NADP+ oxidoreductase (EC 1.5.1.5), encoded by CA_C2083 or MetaCyc_GJIH_2132_MONOMER.
- H2O + (6R)-5,10-methenyltetrahydrofolate <-> H(+) + 10-formyltetrahydrofolate(2-) in the intracellular. 5,10-Methenyltetrahydrofolate 5-hydrolase (decyclizing) (EC 3.5.4.9, 6.3.4.3), encoded by CA_C2083 or MetaCyc_GJIH_2132_MONOMER or MetaCyc_GJIH_2359_MONOMER.
- ATP + formate + (6S)-5,6,7,8-tetrahydrofolate <-> 10-formyltetrahydrofolate(2-) + ADP + phosphate in the intracellular. Formate:tetrahydrofolate ligase (ADP-forming) (EC 3.5.4.9, 6.3.4.3), encoded by CA_C3201 or CA_C1394 or CA_C1395 or CA_C2445 or MetaCyc_GJIH_3293_MONOMER.
- CO(2) + reduced ferredoxin <-> oxidized ferredoxin + H2O + carbon monoxide(1+) in the intracellular. carbon-monoxide,water:ferredoxin oxidoreductase (EC 1.2.7.4), encoded by CA_C0116 or CA_C2498.
- H(+) + CO(2) + reduced ferredoxin + acetyl-CoA(4-) <-> CoA + oxidized ferredoxin + pyruvate in the intracellular. pyruvate:ferredoxin 2-oxidoreductase (CoA-acetylating) (EC 1.2.7.-, 1.2.7.1), encoded by CA_C2229 or CA_C2499 or CA_C0980 or MetaCyc_GJIH_2278_MONOMER or MetaCyc_GJIH_2553_MONOMER.
- pyruvate + ATP + bicarbonate <-> H(+) + oxaloacetate + ADP + phosphate in the intracellular. Pyruvate:carbon-dioxide ligase (ADP-forming) (EC 6.4.1.1), encoded by CA_C2660 or MetaCyc_GJIH_2715_MONOMER.
- H(+) + NADH(2-) + oxaloacetate <-> NAD(+) + (S)-malate in the intracellular. (S)-malate:NAD+ oxidoreductase (EC 1.1.1.299, 1.1.1.37, 1.1.1.38), no gene assigned.
- H2O + fumarate(2-) <-> (S)-malate in the intracellular. (S)-malate hydro-lyase (fumarate-forming) (EC 4.2.1.2), encoded by CA_C3090 or CA_C3091 or MetaCyc_GJIH_3173_MONOMER or MetaCyc_GJIH_3174_MONOMER.
- H(+) + NADH(2-) + acetoacetyl-CoA(4-) <-> (S)-3-hydroxybutanoyl-CoA(4-) + NAD(+) in the intracellular. (S)-3-Hydroxybutanoyl-CoA:NAD+ oxidoreductase (EC 1.1.1.157, 1.1.1.211, 1.1.1.35), encoded by CA_C2708.
- H2O + crotonoyl-CoA(4-) <-> (S)-3-hydroxybutanoyl-CoA(4-) in the intracellular. (S)-3-Hydroxybutanoyl-CoA hydro-lyase (EC 4.2.1.-, 4.2.1.116, 4.2.1.17, 4.2.1.55), encoded by CA_C2712 or MetaCyc_GJIH_2061_MONOMER or MetaCyc_GJIH_2065_MONOMER.
- H(+) + NADH(2-) + (6R)-5,10-methylenetetrahydrofolate <-> 5-methyltetrahydrofolate(2-) + NAD(+) in the intracellular. 5-methyltetrahydrofolate:NAD+ oxidoreductase (EC 1.5.1.20), encoded by MetaCyc_GJIH_619_MONOMER.
- H2O + pyruvate + ATP <-> 2 H(+) + AMP + phosphoenolpyruvate + phosphate in the intracellular. ATP:pyruvate,water phosphotransferase (EC 2.7.9.2), encoded by CA_C0534 or CA_C0518 or CA_C1036 or MetaCyc_GJIH_575_MONOMER or MetaCyc_GJIH_840_MONOMER or MetaCyc_GJIH_844_MONOMER.
- H2O + cis-aconitate(3-) <-> citrate in the intracellular. citrate hydro-lyase (cis-aconitate-forming) (EC 4.2.1.3, 4.2.1.4), encoded by CA_C0971 or MetaCyc_GJIH_1018_MONOMER.
- CoA + acetoacetyl-CoA(4-) <-> 2 acetyl-CoA(4-) in the intracellular. Acetyl-CoA:acetyl-CoA C-acetyltransferase (EC 2.3.1.16, 2.3.1.9), encoded by CA_C2873 or CA_P0078.
- CoA + acetyl phosphate(2-) <-> acetyl-CoA(4-) + phosphate in the intracellular. acetyl-CoA:phosphate acetyltransferase (EC 2.3.1.8), encoded by CA_C1742 or MetaCyc_GJIH_1791_MONOMER.
- H(+) + malonyl-CoA(5-) + ADP + phosphate <-> acetyl-CoA(4-) + ATP + bicarbonate in the intracellular. Acetyl-CoA:carbon-dioxide ligase (ADP-forming) (EC 6.4.1.2), encoded by CA_C3568 or CA_C3569 or CA_C3570 or CA_C3572.
- diphosphate(3-) + AMP + acetyl-CoA(4-) <-> CoA + acetate + ATP in the intracellular. Acetate:CoA ligase (AMP-forming) (EC 6.2.1.1), no gene assigned.
- acetyl phosphate(2-) + ADP <-> acetate + ATP in the intracellular. ATP:acetate phosphotransferase (EC 2.7.2.1, 2.7.2.15), encoded by CA_C1743 or MetaCyc_GJIH_1792_MONOMER.
- crotonoyl-CoA(4-) <-> vinylacetyl-CoA(4-) in the intracellular. Vinylacetyl-CoA delta3-delta2-isomerase (EC 5.3.3.3), no gene assigned.
- H2O + vinylacetyl-CoA(4-) <-> 4-hydroxybutyryl-CoA(4-) in the intracellular. 4-hydroxybutanoyl-CoA hydro-lyase (EC 4.2.1.120), no gene assigned.

Genes: CA_C2458, CA_C2459, CA_C3090, CA_C3091, MetaCyc_GJIH_3173_MONOMER, MetaCyc_GJIH_3174_MONOMER, CA_C0971, MetaCyc_GJIH_1018_MONOMER, CA_C2660, MetaCyc_GJIH_2715_MONOMER, CA_C2873, CA_P0078, CA_C1742, MetaCyc_GJIH_1791_MONOMER, CA_C1743, MetaCyc_GJIH_1792_MONOMER, CA_C0534, CA_C0518, CA_C1036, MetaCyc_GJIH_575_MONOMER, MetaCyc_GJIH_840_MONOMER, MetaCyc_GJIH_844_MONOMER, CA_C3568, CA_C3569, CA_C3570, CA_C3572, CA_C2083, MetaCyc_GJIH_2132_MONOMER, MetaCyc_GJIH_2359_MONOMER, CA_C3201, CA_C1394, CA_C1395, CA_C2445, MetaCyc_GJIH_3293_MONOMER, CA_C0116, CA_C2498, CA_C2712, MetaCyc_GJIH_2061_MONOMER, MetaCyc_GJIH_2065_MONOMER, CA_C2229, CA_C2499, CA_C0980, MetaCyc_GJIH_2278_MONOMER, MetaCyc_GJIH_2553_MONOMER, CA_C2708, CA_C0972, MetaCyc_GJIH_619_MONOMER